beta-Lactam resistance - Alteromonas sp. 76-1
KEGG pathway alte01501
Organism: Alteromonas sp. 76-1 (Prokaryotes > Bacteria > other Gammaproteobacteria > Alteromonas)
Projected from a reference pathway through KEGG orthologs, so not all of it need apply to this organism.
Only part of this genome's gene assignments is listed here.
Class: Human Diseases > Drug resistance: antimicrobial

Interactions and regulation (reference wiring, genes placed by orthology)
beta-Lactam antibiotics inhibits the complex of ALT761_00198 [acrB]/ALT761_01792 [acrB] + ALT761_02965 [acrA].

Genes
ALT761_00506: beta-N-acetylhexosaminidase [K01207; EC 3.2.1.52]
ALT761_02965: membrane fusion protein (multidrug efflux system) [K03585]
ALT761_00198: multidrug efflux pump [K18138]
ALT761_01792: Cu/Ag efflux pump CusA [K18138]
